Lysine metabolism in Salmonella enterica subsp salamae str 3588 07
Subsystem of AGORA2 Salmonella enterica subsp salamae str 3588 07, a genome-scale metabolic model of Salmonella enterica subsp salamae str 3588 07, version 2.01. It holds 21 reactions and 26 genes.

reaction | equation | compartment | EC | gene rule | PMID
2OXOADOX: 2-oxodipate:lipoamide 2-oxidoreductase(decarboxylating and acceptor-succinylating) | 2-oxoadipate(2-) + CoA + NAD+ => CO2 + glutaryl-CoA(5-) + NADH | cytosol | - | WP_000972977.1 | -
ACCOALYS2: Lysine biosynthesis AAA pathway 2/AcetylCoA to Lysine | N2-Acetyl-L-aminoadipyl-delta-phosphate + NADPH => N2-Acetyl-L-aminoadipate semialdehyde + NADP+ + phosphate | cytosol | - | SASAL_RS13105 or WP_001289149.1 or WP_000799941.1 | -
CELYSOR: N2-(D-1-carboxylethyl)-L-lysine:NADP+ oxidoreductase (L-lysine-forming) | H2O + Lysopine + NADP+ <=> H+ + L-lysine + NADPH + Pyruvate | cytosol | - | SASAL_RS05825 or WP_000412193.1 | -
LYSAM: Lysine 2,3-aminomutase (EC 5.4.3.2) | L-lysine <=> (3S)-3,6-Diaminohexanoate | cytosol | 5.4.3.2 | SASAL_RS09170 | -
LYSDC: lysine decarboxylase | H+ + L-lysine => 1,5-Diaminopentane + CO2 | cytosol | 4.1.1.18 | (WP_000978687.1 or WP_001278462.1) or SASAL_RS17905 or SASAL_RS06540 | -
DAPAT: Cadaverine aminotranferase | 1,5-Diaminopentane + 2-Oxoglutarate => L-glutamate + H2O + H+ + Piperideine | cytosol | - | - | -
APTNAT: 5-aminopentanoate:2-oxoglutarate aminotransferase | 5-Aminopentanoate + 2-Oxoglutarate <=> L-glutamate + 5-Oxopentanoate | cytosol | 2.6.1.48 | - | -
SDPTA: succinyldiaminopimelate transaminase | 2-Oxoglutarate + N-Succinyl-LL-2,6-diaminoheptanedioate <=> L-glutamate + N-Succinyl-2-L-amino-6-oxoheptanedioate | cytosol | 2.6.1.17 | 1078775.3.2666_8.peg | -
OXPTNDH: glutarate-semialdehyde:NAD+ oxidoreductase | H2O + NAD+ + 5-Oxopentanoate <=> Glutarate + 2 H+ + NADH | cytosol | 1.2.1.20 | - | -
GLCOAS: glutaryl-CoA synthetase | ATP + CoA + Glutarate => ADP + glutaryl-CoA(5-) + phosphate | cytosol | 6.2.1.6 | - | -
PPRDNDH: Piperideine dehydrogenase | 2 H2O + NAD+ + Piperideine => 5-Aminopentanoate + H+ + NADH | cytosol | 1.5.1 | - | -
LYSR: Lysine racemase | L-lysine <=> D-lysine | cytosol | - | SASAL_RS10980 or SASAL_RS18825 | -
4HTHDS: 4-hydroxy-tetrahydrodipicolinate synthase | L-Aspartate 4-semialdehyde + Pyruvate <=> 4-hydroxy-tetrahydrodipicolinate + H2O + H+ | cytosol | - | 1078775.3.3646.peg | -
4HTHDR: 4-hydroxy-tetrahydrodipicolinate reductase | 4-hydroxy-tetrahydrodipicolinate + H+ + NADH <=> H2O + NAD+ + 2,3,4,5-Tetrahydrodipicolinate | cytosol | - | 1078775.3.1442.peg | -
THDPS: tetrahydrodipicolinate succinylase | H2O + Succinyl-CoA + 2,3,4,5-Tetrahydrodipicolinate => CoA + N-Succinyl-2-L-amino-6-oxoheptanedioate | cytosol | 2.3.1.117 | 1078775.3.1267.peg | -
DAPDA: N-acetyl-L,L-diaminopimelate deacetylase | H2O + N6-Acetyl-LL-2,6-diaminoheptanedioate <=> LL-2,6-Diaminoheptanedioate + Acetate | cytosol | 3.5.1.47 | 1078775.3.2204_17.peg | -
DAPE: diaminopimelate epimerase | LL-2,6-Diaminoheptanedioate <=> meso-2,6-Diaminoheptanedioate | cytosol | 5.1.1.7 | WP_001160672.1 or SASAL_RS11160 | -
DAPDC: diaminopimelate decarboxylase | meso-2,6-Diaminoheptanedioate + H+ => CO2 + L-lysine | cytosol | 4.1.1.20 | 1078775.3.2192_22.peg or 1078775.3.3191_22.peg or 1078775.3.3785_21.peg or 1078775.3.3939_21.peg | -
HMR_6975: HMR 6975 | S-Adenosyl-L-methionine + Peptidyl-L-lysine => Protein N6-Methyl-L-Lysine + S-Adenosyl-L-homocysteine | cytosol | 2.1.1.43 | SASAL_RS19360 | -
HMR_6976: S-Adenosyl-L-Methionine:Cytochrome-C-L-Lysine N6-Methyltransferase | Protein N6-Methyl-L-Lysine + S-Adenosyl-L-methionine => Protein N6,N6-dimethyl-L-lysine + S-Adenosyl-L-homocysteine | cytosol | 2.1.1.43 | SASAL_RS19360 | -
SDPDS: succinyl-diaminopimelate desuccinylase | H2O + N-Succinyl-LL-2,6-diaminoheptanedioate => LL-2,6-Diaminoheptanedioate + Succinate | cytosol | 3.5.1.18 | 1078775.3.3652.peg | -

Genes: WP_000972977.1, 1078775.3.1442.peg, 1078775.3.3646.peg, SASAL_RS13105, WP_001289149.1, WP_000799941.1, SASAL_RS05825, WP_000412193.1, 1078775.3.2204_17.peg, 1078775.3.2192_22.peg, 1078775.3.3191_22.peg, 1078775.3.3785_21.peg, 1078775.3.3939_21.peg, WP_001160672.1, SASAL_RS11160, SASAL_RS19360, SASAL_RS09170, WP_000978687.1, WP_001278462.1, SASAL_RS17905, SASAL_RS06540, SASAL_RS10980, SASAL_RS18825, 1078775.3.3652.peg, 1078775.3.2666_8.peg, 1078775.3.1267.peg